EMBL GEMs Olsenella umbonata DSM 22620: Murein Biosynthesis
Organism: Olsenella umbonata DSM 22620
3 reactions and 3 genes.
The model file names no subsystems; reactions are grouped by the subsystem or pathway that their identifiers have in BiGG, VMH, KEGG or MetaCyc, so a group may be only a fragment of its pathway.

1. Murein polymerizing transglycosylase
   2 Undecaprenyl-diphospho-N-acetylmuramoyl-(N-acetylglucosamine)-L-ala-D-glu-meso-2,6-diaminopimeloyl-D-ala-D-ala [cytosol] → 2 H+ [cytosol] + 2 Undecaprenyl diphosphate [cytosol] + Two linked disacharide pentapeptide murein units (uncrosslinked, middle of chain) [periplasm]
   Genes: WP_090861379.1 or WP_090861631.1

2. Murein crosslinking transpeptidase 1A:(A2pm->D-ala) (periplasm)
   Two linked disacharide pentapeptide murein units (uncrosslinked, middle of chain) → D-Alanine + Two disacharide linked murein units, pentapeptide crosslinked tetrapeptide (A2pm->D-ala) (middle of chain)  (periplasm)
   Genes: WP_090862142.1

3. Murein L,D-carboxypeptidase (murein5px4p) (periplasm), EC 3.4.17.13
   H2O + Two disacharide linked murein units, pentapeptide crosslinked tetrapeptide (A2pm->D-ala) (middle of chain) → D-Alanyl-D-alanine + Two disacharide linked murein units, tripeptide crosslinked tetrapeptide (A2pm->D-ala) (middle of chain)  (periplasm)

Genes: WP_090862142.1, WP_090861379.1, WP_090861631.1